AGORA2 Salmonella enterica subsp enterica serovar Agona str 26 F 98: Vitamin A metabolism
Organism: Salmonella enterica subsp enterica serovar Agona str 26 F 98
4 reactions and 8 genes.

- NAD+ + All-trans-Retinol <-> H+ + NADH + All-trans-Retinal in the cytosol. Retinol Dehydrogenase (All-Trans) (EC 1.1.1.1, 1.1.1.105), encoded by SA26_RS18945 or SA26_RS21735 or WP_000864936.1 or SA26_RS15210 or WP_000152567.1. Rhea 21287; KEGG R02124; MetaNetX MNXR103439.
- All-trans-Retinol <-> 11-cis-retinol in the cytosol. Retinol Isomerase (11-Cis) (EC 5.2.1.7), encoded by WP_001216339.1. MetaNetX MNXR104002.
- Palmitoyl-CoA (n-C16:0CoA) + 11-cis-retinol <-> 11-Cis-Retinyl-Palmitate + CoA in the cytosol. Long-Chain-Alcohol O-Fatty-Acyltransferase (EC 2.3.1.75, 2.3.1.76, 2.3.1.135), encoded by WP_000086692.1 or SA26_RS24245. KEGG R08381.
- Acyl coenzyme A + All-trans-Retinol <-> Retinyl Ester + CoA + H+ in the cytosol. Acyl-CoA:retinol O-acyltransferase, encoded by WP_000086692.1 or SA26_RS24245.